4-hydroxybenzoate biosynthesis III (plants) in an organism or community that the file does not name
Subsystem of filtered-Reactions.tbl (DriesClose/Validation-PaRMMoSaHN), a genome-scale metabolic model of an organism or community that the file does not name. It holds 20 reactions and 2 genes.

reaction | equation | compartment | EC | gene rule | PMID
rxn00598_c0: Succinyl-CoA:acetyl-CoA C-acyltransferase | CoA + 3-Oxoadipyl-CoA => Acetyl-CoA + Succinyl-CoA | cytosol | 2.3.1.9, 2.3.1.16 | KDHFCO_04870 or KDHFCO_10185 | -
rxn00676_c0: acetyl-CoA:propanoyl-CoA 2-C-acetyltransferase | Acetyl-CoA + Propionyl-CoA <=> CoA + 2-Methylacetoacetyl-CoA | cytosol | 2.3.1.9, 2.3.1.16 | KDHFCO_04870 or KDHFCO_10185 | -
rxn00874_c0: butanoyl-CoA:acetyl-CoA C-butanoyltransferase | Acetyl-CoA + Butyryl-CoA <=> CoA + 3-Oxohexanoyl-CoA | cytosol | 2.3.1.9, 2.3.1.16 | KDHFCO_04870 or KDHFCO_10185 | -
rxn02680_c0: Octanoyl-CoA:acetyl-CoA C-acyltransferase | Acetyl-CoA + Octanoyl-CoA <=> CoA + 3-Oxodecanoyl-CoA | cytosol | 2.3.1.9, 2.3.1.16 | KDHFCO_04870 or KDHFCO_10185 | -
rxn02804_c0: myristoyl-CoA:acetylCoA C-myristoyltransferase | Acetyl-CoA + Myristoyl-CoA <=> CoA + 3-Oxopalmitoyl-CoA | cytosol | 2.3.1.9, 2.3.1.16 | KDHFCO_04870 or KDHFCO_10185 | -
rxn03243_c0: Decanoyl-CoA:acetyl-CoA C-acyltransferase | Acetyl-CoA + Decanoyl-CoA <=> CoA + 3-Oxododecanoyl-CoA | cytosol | 2.3.1.9, 2.3.1.16 | KDHFCO_04870 or KDHFCO_10185 | -
rxn03248_c0: Hexanoyl-CoA:acetyl-CoA C-acyltransferase | Acetyl-CoA + Hexanoyl-CoA <=> CoA + 3-Oxooctanoyl-CoA | cytosol | 2.3.1.9, 2.3.1.16 | KDHFCO_04870 or KDHFCO_10185 | -
rxn03796_c0: rxn03796 | CoA + Benzoyl acetyl-CoA <=> H+ + Acetyl-CoA + Benzoyl-CoA | cytosol | 2.3.1.9, 2.3.1.16 | KDHFCO_04870 or KDHFCO_10185 | -
rxn05831_c0: Acyl-CoA:acetyl-CoA C-acyltransferase | Acetyl-CoA + Acyl-CoA <=> CoA + 3-Oxoacyl-CoA | cytosol | 2.3.1.9, 2.3.1.16 | KDHFCO_04870 or KDHFCO_10185 | -
rxn06510_c0: Lauroyl-CoA:acetyl-CoA C-acyltransferase | Acetyl-CoA + Lauroyl-CoA <=> CoA + 3-Oxotetradecanoyl-CoA | cytosol | 2.3.1.9, 2.3.1.16 | KDHFCO_04870 or KDHFCO_10185 | -
rxn07681_c0: rxn07681 | Acetyl-CoA + OPC6-CoA <=> CoA + 3-Oxo-OPC8-CoA | cytosol | 2.3.1.9, 2.3.1.16 | KDHFCO_04870 or KDHFCO_10185 | -
rxn07685_c0: rxn07685 | Acetyl-CoA + OPC4-CoA <=> CoA + 3-Oxo-OPC6-CoA | cytosol | 2.3.1.9, 2.3.1.16 | KDHFCO_04870 or KDHFCO_10185 | -
rxn07689_c0: rxn07689 | Acetyl-CoA + (+)-7-Isojasmonic acid CoA <=> CoA + 3-Oxo-OPC4-CoA | cytosol | 2.3.1.9, 2.3.1.16 | KDHFCO_04870 or KDHFCO_10185 | -
rxn07727_c0: rxn07727 | Acetyl-CoA + (4Z,7Z,10Z,13Z,16Z,19Z)-Docosahexaenoyl-CoA <=> CoA + (6Z,9Z,12Z,15Z,18Z,21Z)-3-Oxotetracosahexa-6,9,12,15,18,21-enoyl-CoA | cytosol | 2.3.1.9, 2.3.1.16 | KDHFCO_04870 or KDHFCO_10185 | -
rxn07743_c0: rxn07743 | Acetyl-CoA + (4Z,7Z,10Z,13Z,16Z)-Docosapentaenoyl-CoA <=> CoA + (6Z,9Z,12Z,15Z,18Z)-3-Oxotetracosapenta-6,9,12,15,18-enoyl-CoA | cytosol | 2.3.1.9, 2.3.1.16 | KDHFCO_04870 or KDHFCO_10185 | -
rxn07880_c0: 7-methyl-3-oxo-6-octenoyl-CoA:acetyl-CoA C-acyltransferase | CoA + 7-Methyl-3-oxo-6-octenoyl-CoA <=> Acetyl-CoA + 5-Methylhex-4-enoyl-CoA | cytosol | 2.3.1.9, 2.3.1.16 | KDHFCO_04870 or KDHFCO_10185 | -
rxn07884_c0: 3-methylcrotonyl-CoA:acetyl-CoA C-acyltransferase | CoA + 5-Methyl-3-oxo-4-hexenoyl-CoA <=> H+ + Acetyl-CoA + Dimethylacryloyl-CoA | cytosol | 2.3.1.9, 2.3.1.16 | KDHFCO_04870 or KDHFCO_10185 | -
rxn01571_c0: Ferulate:CoA ligase (AMP-forming) | ATP + CoA + Ferulate => PPi + H+ + AMP + Feruloyl-CoA | cytosol | 6.2.1.34 | - | -
rxn03288_c0: acetyl-CoA C-acyltransferase, putative / 3-ketoacyl-CoA thiolase, putative | CoA + 3alpha,7alpha-Dihydroxy-5beta-24-oxocholestanoyl-CoA => Propionyl-CoA + Chenodeoxyglycocholoyl-CoA | cytosol | 2.3.1.9, 2.3.1.16 | KDHFCO_04870 or KDHFCO_10185 | -
rxn08767_c0: 3-ketoacyl-CoA thiolase | CoA + 3-Oxostearoyl-CoA => H+ + Acetyl-CoA + Palmitoyl-CoA | cytosol | 2.3.1.9, 2.3.1.16 | KDHFCO_04870 or KDHFCO_10185 | -

Genes: KDHFCO_04870, KDHFCO_10185